Lysine biosynthesis in an organism or community that the file does not name
Subsystem of SRR9206208.asm1 (Gibbons-Lab/2021_microbiome_course_data), a genome-scale metabolic model of an organism or community that the file does not name. It holds 5 reactions and 5 genes.
The model file names no subsystems; reactions are grouped by the subsystem or pathway that their identifiers have in BiGG, VMH, KEGG or MetaCyc, so a group may be only a fragment of its pathway.

- 2,3-Dihydrodipicolinate + H+ + NADH -> NAD+ + 2,3,4,5-Tetrahydrodipicolinate in the cytosol. Dihydrodipicolinate reductase (NADH) reversible (EC 1.3.1.26), encoded by k141_20_70.
- Acetyl-CoA + H2O + 2,3,4,5-Tetrahydrodipicolinate <-> CoA + N-Acetyl-L-2-amino-6-oxopimelate in the cytosol. L-2,3,4,5-tetrahydrodipicolinate N2-acetyltransferase (EC 2.3.1.-, 2.3.1.89), encoded by k141_32_22 or k141_88_24.
- L-Glutamate + N-Acetyl-L-2-amino-6-oxopimelate <-> 2-Oxoglutarate + N6-Acetyl-LL-2,6-diaminoheptanedioate in the cytosol. E N-acetyl-L,L-diaminopimelate aminotransferase (EC 2.6.1.-), encoded by k141_102_67.
- Acetyl-CoA + 2-Oxoglutarate + H2O + 2 H+ <-> CoA + 2 Hydroxybutane 1 2 4 tricarboxylate C7H7O7 in the cytosol. AACT, encoded by k141_52_89.
- Homoisocitrate C7H7O7 + NAD+ <-> 2 Oxoadipate + CO2 + 3 H+ + NADH in the cytosol. HICITD, encoded by k141_52_89.